A KEGG organism pathway
Organism: Streptomyces cyaneofuscatus (Prokaryotes > Bacteria > Actinomycetota > Streptomyces) (part 3 of 9)
The steps and any description are KEGG's general ones. This genome's genes are matched to them by orthology.

Reaction sequence 27
(3) N-Acetyl-L-glutamate 5-phosphate <=> N-Acetyl-L-glutamate 5-semialdehyde. N-Acetyl-L-glutamate 5-semialdehyde + Orthophosphate + NADP+ <=> N-Acetyl-L-glutamate 5-phosphate + NADPH + H+ (R03443, EC 1.2.1.38). Catalysed by N-acetyl-gamma-glutamyl-phosphate reductase: argC (R2B67_30785).
(4) N-Acetyl-L-glutamate 5-semialdehyde <=> N-Acetylornithine. N-Acetylornithine + 2-Oxoglutarate <=> N-Acetyl-L-glutamate 5-semialdehyde + L-Glutamate (R02283, EC 2.6.1.11). Catalysed by acetylornithine/N-succinyldiaminopimelate aminotransferase: R2B67_30800.
(5) N-Acetylornithine <=> L-Ornithine. N-Acetylornithine + L-Glutamate <=> L-Ornithine + N-Acetyl-L-glutamate (R02282, EC 2.3.1.35). Catalysed by glutamate N-acetyltransferase / amino-acid N-acetyltransferase: argJ.

Reaction sequence 28
(1) IMP <=> Xanthosine 5'-phosphate. IMP + NAD+ + H2O <=> Xanthosine 5'-phosphate + NADH + H+ (R01130, EC 1.1.1.205). Catalysed by IMP dehydrogenase: R2B67_13035, guaB (R2B67_13040).
(2) Xanthosine 5'-phosphate <=> GMP. ATP + Xanthosine 5'-phosphate + Ammonia <=> AMP + Diphosphate + GMP (R01230, EC 6.3.5.2). Catalysed by GMP synthase (glutamine-hydrolysing): guaA (R2B67_12970). Alternatively: ATP + Xanthosine 5'-phosphate + L-Glutamine + H2O <=> AMP + Diphosphate + GMP + L-Glutamate (R01231, EC 6.3.5.2). Catalysed by GMP synthase (glutamine-hydrolysing): guaA.
(3) GMP <=> GDP. ATP + GMP <=> ADP + GDP (R00332, EC 2.7.4.8). Catalysed by guanylate kinase: gmk (R2B67_31305).
(4) GDP <=> GTP. ATP + GDP <=> ADP + GTP (R00330, EC 2.7.4.6). Catalysed by nucleoside-diphosphate kinase: ndk.

Reaction sequence 29
(1) UMP <=> UDP. ATP + UMP <=> ADP + UDP (R00158, EC 2.7.4.22). Catalysed by uridylate kinase: pyrH (R2B67_08115).
(2) UDP <=> UTP. ATP + UDP <=> ADP + UTP (R00156, EC 2.7.4.6). Catalysed by nucleoside-diphosphate kinase: ndk.
(3) UTP <=> CTP. ATP + UTP + Ammonia <=> ADP + Orthophosphate + CTP (R00571, EC 6.3.4.2). Catalysed by CTP synthase: R2B67_29680, R2B67_34810. Alternatively: ATP + UTP + L-Glutamine + H2O <=> ADP + Orthophosphate + CTP + L-Glutamate (R00573, EC 6.3.4.2). Catalysed by CTP synthase: R2B67_29680, R2B67_34810.
(4) CTP <=> CDP. ATP + CDP <=> ADP + CTP (R00570, EC 2.7.4.6). Catalysed by nucleoside-diphosphate kinase: ndk.

Reaction sequence 30
(1) L-Aspartate <=> 4-Phospho-L-aspartate. Reaction R00480 (R2B67_19550, R2B67_21125), as in step 1 of reaction sequence 8.
(2) 4-Phospho-L-aspartate <=> L-Aspartate 4-semialdehyde. Reaction R02291 (R2B67_19555, R2B67_25035), as in step 2 of reaction sequence 8.
(3) L-Aspartate 4-semialdehyde <=> L-2,4-Diaminobutanoate. L-Glutamate + L-Aspartate 4-semialdehyde <=> 2-Oxoglutarate + L-2,4-Diaminobutanoate (R06977, EC 2.6.1.76). Catalysed by diaminobutyrate-2-oxoglutarate transaminase: R2B67_02300, R2B67_07375, ectB (R2B67_29190), R2B67_33540.
(4) L-2,4-Diaminobutanoate <=> N(gamma)-Acetyldiaminobutyrate. L-2,4-Diaminobutanoate + Acetyl-CoA <=> N(gamma)-Acetyldiaminobutyrate + CoA (R06978, EC 2.3.1.178). Catalysed by L-2,4-diaminobutyric acid acetyltransferase: ectA (R2B67_29195).
(5) N(gamma)-Acetyldiaminobutyrate <=> Ectoine. N(gamma)-Acetyldiaminobutyrate <=> H2O + Ectoine (R06979, EC 4.2.1.108). Catalysed by L-ectoine synthase: R2B67_29185.

Reaction sequence 31
(1) L-Aspartate <=> Iminoaspartate. L-Aspartate + Oxygen <=> Iminoaspartate + Hydrogen peroxide (R00481, EC 1.4.3.16). Catalysed by L-aspartate oxidase: R2B67_20325.
(2) Iminoaspartate <=> Quinolinate. Quinolinate + 2 H2O + Orthophosphate <=> Iminoaspartate + Glycerone phosphate (R04292, EC 2.5.1.72). Catalysed by quinolinate synthase: nadA (R2B67_27735).
(3) Quinolinate <=> Nicotinate D-ribonucleotide. Nicotinate D-ribonucleotide + Diphosphate + CO2 <=> Quinolinate + 5-Phospho-alpha-D-ribose 1-diphosphate (R03348, EC 2.4.2.19). Catalysed by nicotinate-nucleotide pyrophosphorylase (carboxylating): nadC (R2B67_20330).
(4) Nicotinate D-ribonucleotide <=> Deamino-NAD+. ATP + Nicotinate D-ribonucleotide <=> Diphosphate + Deamino-NAD+ (R03005, EC 2.7.7.1, 2.7.7.18). Catalysed by nicotinate-nucleotide adenylyltransferase: nadD (R2B67_25395); HTH-type transcriptional regulator, transcriptional repressor of NAD biosynthesis genes: R2B67_29730.
(5) Deamino-NAD+ <=> NAD+. ATP + Deamino-NAD+ + L-Glutamine + H2O <=> AMP + Diphosphate + NAD+ + L-Glutamate (R00257, EC 6.3.5.1). Catalysed by NAD+ synthase (glutamine-hydrolysing): R2B67_27240.

Reaction sequence 32
(1) Pantothenate <=> D-4'-Phosphopantothenate. ATP + Pantothenate <=> ADP + D-4'-Phosphopantothenate (R03018, EC 2.7.1.33). Catalysed by type I pantothenate kinase: coaA (R2B67_13290); type III pantothenate kinase: R2B67_20335.
(2) D-4'-Phosphopantothenate <=> (R)-4'-Phosphopantothenoyl-L-cysteine. CTP + D-4'-Phosphopantothenate + L-Cysteine <=> CMP + Diphosphate + (R)-4'-Phosphopantothenoyl-L-cysteine (R04231, EC 6.3.2.5). Catalysed by phosphopantothenoylcysteine decarboxylase / phosphopantothenate---cysteine ligase: coaBC (R2B67_31315).
(3) (R)-4'-Phosphopantothenoyl-L-cysteine <=> Pantetheine 4'-phosphate. (R)-4'-Phosphopantothenoyl-L-cysteine <=> Pantetheine 4'-phosphate + CO2 (R03269, EC 4.1.1.36). Catalysed by phosphopantothenoylcysteine decarboxylase / phosphopantothenate---cysteine ligase: coaBC.
(4) Pantetheine 4'-phosphate <=> Dephospho-CoA. ATP + Pantetheine 4'-phosphate <=> Diphosphate + Dephospho-CoA (R03035, EC 2.7.7.3). Catalysed by pantetheine-phosphate adenylyltransferase: coaD (R2B67_08320).
(5) Dephospho-CoA <=> CoA. ATP + Dephospho-CoA <=> ADP + CoA (R00130, EC 2.7.1.24). Catalysed by dephospho-CoA kinase: coaE (R2B67_28675).

Reaction sequence 33
(1) Pimeloyl-[acyl-carrier protein] <=> 8-Amino-7-oxononanoate. Pimeloyl-[acyl-carrier protein] + L-Alanine <=> 8-Amino-7-oxononanoate + Acyl-carrier protein + CO2 (R10124, EC 2.3.1.47). Catalysed by 8-amino-7-oxononanoate synthase: R2B67_32280.
(2) New starting compound: Pimeloyl-CoA <=> 8-Amino-7-oxononanoate. Pimeloyl-CoA + L-Alanine <=> 8-Amino-7-oxononanoate + CoA + CO2 (R03210, EC 2.3.1.47). Catalysed by 8-amino-7-oxononanoate synthase: R2B67_32280.
(3) 8-Amino-7-oxononanoate <=> 7,8-Diaminononanoate. S-Adenosyl-L-methionine + 8-Amino-7-oxononanoate <=> S-Adenosyl-4-methylthio-2-oxobutanoate + 7,8-Diaminononanoate (R03231, EC 2.6.1.62). Catalysed by adenosylmethionine---8-amino-7-oxononanoate aminotransferase: R2B67_32270.
(4) 7,8-Diaminononanoate <=> Dethiobiotin. ATP + 7,8-Diaminononanoate + CO2 <=> ADP + Orthophosphate + Dethiobiotin (R03182, EC 6.3.3.3). Catalysed by dethiobiotin synthetase: bioD (R2B67_32265).
(5) Dethiobiotin <=> Biotin. Dethiobiotin + Sulfur donor + 2 S-Adenosyl-L-methionine + 2 e- + 2 H+ <=> Biotin + 2 L-Methionine + 2 5'-Deoxyadenosine (R01078, EC 2.8.1.6). Catalysed by biotin synthase: bioB (R2B67_32275).

Reaction sequence 34
(1) Sulfate <=> Adenylyl sulfate. ATP + Sulfate <=> Diphosphate + Adenylyl sulfate (R00529, EC 2.7.7.4). Catalysed by sulfate adenylyltransferase subunit 1: R2B67_05570; sulfate adenylyltransferase subunit 2: cysD (R2B67_05565).
(2) Adenylyl sulfate <=> 3'-Phosphoadenylyl sulfate. ATP + Adenylyl sulfate <=> ADP + 3'-Phosphoadenylyl sulfate (R00509, EC 2.7.1.25). Catalysed by adenylylsulfate kinase: cysC (R2B67_05560).
(3) 3'-Phosphoadenylyl sulfate <=> Sulfite. Thioredoxin + 3'-Phosphoadenylyl sulfate <=> Thioredoxin disulfide + Sulfite + Adenosine 3',5'-bisphosphate (R02021, EC 1.8.4.8). Catalysed by phosphoadenosine phosphosulfate reductase: R2B67_05555.
(4) Sulfite <=> Hydrogen sulfide. Hydrogen sulfide + 3 NADP+ + 3 H2O <=> Sulfite + 3 NADPH + 3 H+ (R00858, EC 1.8.1.2). Catalysed by sulfite reductase (NADPH) flavoprotein alpha-component: R2B67_34515. Alternatively: Hydrogen sulfide + 6 Oxidized ferredoxin + 3 H2O <=> Sulfite + 6 Reduced ferredoxin + 6 H+ (R00859, EC 1.8.7.1). Catalysed by sulfite reductase (ferredoxin): R2B67_05545.

Reaction sequence 35
(1) D-Fructose 6-phosphate <=> D-Mannose 6-phosphate. D-Mannose 6-phosphate <=> D-Fructose 6-phosphate (R00772, EC 5.3.1.8). Catalysed by mannose-6-phosphate isomerase: manA (R2B67_22665).
(2) D-Mannose 6-phosphate <=> D-Mannose 1-phosphate (R01818, EC 5.4.2.8). Catalysed by phosphomannomutase: R2B67_12405, R2B67_22650; mannose-1-phosphate guanylyltransferase / phosphomannomutase: R2B67_31760.
(3) D-Mannose 1-phosphate <=> GDP-mannose. GTP + D-Mannose 1-phosphate <=> Diphosphate + GDP-mannose (R00885, EC 2.7.7.13). Catalysed by mannose-1-phosphate guanylyltransferase: R2B67_22600; mannose-1-phosphate guanylyltransferase / phosphomannomutase: R2B67_31760.
(4) GDP-mannose <=> GDP-4-dehydro-6-deoxy-D-mannose. GDP-mannose <=> GDP-4-dehydro-6-deoxy-D-mannose + H2O (R00888, EC 4.2.1.47). Catalysed by GDPmannose 4,6-dehydratase: gmd (R2B67_06370).
(5) GDP-4-dehydro-6-deoxy-D-mannose <=> GDP-4-amino-4,6-dideoxy-alpha-D-mannose. GDP-4-amino-4,6-dideoxy-alpha-D-mannose + 2-Oxoglutarate <=> GDP-4-dehydro-6-deoxy-D-mannose + L-Glutamate (R10460, EC 2.6.1.102). Catalysed by perosamine synthetase: R2B67_14210.

Reaction sequence 36
(1) L-Glutamate <=> 4-Aminobutanoate. L-Glutamate <=> 4-Aminobutanoate + CO2 (R00261, EC 4.1.1.15). Catalysed by glutamate decarboxylase: R2B67_20155.
(2) 4-Aminobutanoate <=> Succinate semialdehyde. 4-Aminobutanoate + 2-Oxoglutarate <=> Succinate semialdehyde + L-Glutamate (R01648, EC 2.6.1.19). Catalysed by 4-aminobutyrate aminotransferase: R2B67_00085, R2B67_04810; 4-aminobutyrate aminotransferase / (S)-3-amino-2-methylpropionate transaminase / 5-aminovalerate transaminase: gabT (R2B67_07940).
(3) Succinate semialdehyde <=> Succinate. Succinate semialdehyde + NAD+ + H2O <=> Succinate + NADH + H+ (R00713, EC 1.2.1.16). Catalysed by succinate-semialdehyde dehydrogenase / glutarate-semialdehyde dehydrogenase: R2B67_00465, R2B67_02685, R2B67_12990, R2B67_34985. Alternatively: Succinate semialdehyde + NADP+ + H2O <=> Succinate + NADPH + H+ (R00714, EC 1.2.1.16, 1.2.1.79). Catalysed by succinate-semialdehyde dehydrogenase / glutarate-semialdehyde dehydrogenase: R2B67_00465, R2B67_02685, R2B67_12990, R2B67_34985.

Reaction sequence 37
(1) L-Methionine <=> S-Adenosyl-L-methionine. Orthophosphate + Diphosphate + S-Adenosyl-L-methionine <=> ATP + L-Methionine + H2O (R00177, EC 2.5.1.6). Catalysed by S-adenosylmethionine synthetase: metK (R2B67_06305), metK (R2B67_31320).
(2) S-Adenosyl-L-methionine <=> S-Adenosyl-L-homocysteine. S-Adenosyl-L-methionine + DNA cytosine <=> S-Adenosyl-L-homocysteine + 5-Methylcytosine in DNA (R04858, EC 2.1.1.37). Catalysed by DNA (cytosine-5)-methyltransferase 1: R2B67_23530, R2B67_23535.
(3) S-Adenosyl-L-homocysteine <=> L-Homocysteine. S-Adenosyl-L-homocysteine + H2O <=> Adenosine + L-Homocysteine (R00192, EC 3.13.2.1). Catalysed by adenosylhomocysteinase: ahcY (R2B67_22675).
(4) L-Serine + L-Homocysteine <=> L-Cystathionine. L-Serine + L-Homocysteine <=> L-Cystathionine + H2O (R01290, EC 4.2.1.22). Catalysed by cystathionine beta-synthase: R2B67_06290, R2B67_22285.

Reaction sequence 38
(1) IMP <=> N6-(1,2-Dicarboxyethyl)-AMP. GTP + IMP + L-Aspartate <=> GDP + Orthophosphate + N6-(1,2-Dicarboxyethyl)-AMP (R01135, EC 6.3.4.4). Catalysed by adenylosuccinate synthase: R2B67_19330.
(2) N6-(1,2-Dicarboxyethyl)-AMP <=> AMP. N6-(1,2-Dicarboxyethyl)-AMP <=> Fumarate + AMP (R01083, EC 4.3.2.2). Catalysed by adenylosuccinate lyase: purB.
(3) AMP <=> ADP. ATP + AMP <=> 2 ADP (R00127, EC 2.7.4.3). Catalysed by adenylate kinase: R2B67_13370.
(4) ADP <=> ATP. ATP + NDP <=> ADP + Nucleoside triphosphate (R00331, EC 2.7.4.6). Catalysed by nucleoside-diphosphate kinase: ndk.

Reaction sequence 39
(1) alpha-D-Glucose <=> alpha-D-Glucose 6-phosphate. Reaction R01786 (R2B67_04930, R2B67_15725, R2B67_27890, R2B67_33625), as in step 1 of reaction sequence 6. Alternatively: Reaction R02189 (R2B67_11545), as in step 1 of reaction sequence 6.
(2) alpha-D-Glucose 6-phosphate <=> D-Glucose 1-phosphate. D-Glucose 1-phosphate <=> alpha-D-Glucose 6-phosphate (R00959, EC 5.4.2.2). Catalysed by phosphoglucomutase: pgm (R2B67_34770).
(3) D-Glucose 1-phosphate <=> UDP-glucose. UTP + D-Glucose 1-phosphate <=> Diphosphate + UDP-glucose (R00289, EC 2.7.7.9). Catalysed by UTP--glucose-1-phosphate uridylyltransferase: galU (R2B67_21440).

Reaction sequence 40
(1) Choline <=> Betaine aldehyde. Choline + Oxygen <=> Betaine aldehyde + Hydrogen peroxide (R01022, EC 1.1.3.17). Catalysed by choline oxidase: R2B67_06335.
(2) Betaine aldehyde <=> Betaine. Betaine aldehyde + NAD+ + H2O <=> Betaine + NADH + 2 H+ (R02565, EC 1.2.1.8). Catalysed by betaine-aldehyde dehydrogenase: R2B67_03940, R2B67_06325, R2B67_07995, R2B67_08035. Alternatively: Betaine aldehyde + NADP+ + H2O <=> Betaine + NADPH + 2 H+ (R02566, EC 1.2.1.8). Catalysed by betaine-aldehyde dehydrogenase: R2B67_03940, R2B67_06325, R2B67_07995, R2B67_08035. Alternatively: Betaine aldehyde + Oxygen + H2O <=> Betaine + Hydrogen peroxide (R08211, EC 1.1.3.17). Catalysed by choline oxidase: R2B67_06335.

Reaction sequence 41
(1) Glycine + Lipoylprotein <=> [Protein]-S8-aminomethyldihydrolipoyllysine + CO2 (R03425, EC 1.4.4.2). Catalysed by glycine cleavage system P protein (glycine dehydrogenase): gcvP (R2B67_31810).
(2) [Protein]-S8-aminomethyldihydrolipoyllysine + Tetrahydrofolate <=> Dihydrolipoylprotein + 5,10-Methylenetetrahydrofolate + Ammonia (R04125, EC 2.1.2.10). Catalysed by glycine cleavage system T protein (aminomethyltransferase): gcvT (R2B67_09045).
(3) Dihydrolipoylprotein <=> Lipoylprotein. Dihydrolipoylprotein + NAD+ <=> Lipoylprotein + NADH + H+ (R03815, EC 1.8.1.4). Catalysed by dihydrolipoyl dehydrogenase: lpdA.
(4) From the substrate of step 2: Glycine + Tetrahydrofolate <=> Ammonia + 5,10-Methylenetetrahydrofolate. Glycine + Tetrahydrofolate + NAD+ <=> 5,10-Methylenetetrahydrofolate + Ammonia + CO2 + NADH + H+ (R01221, EC 1.4.1.27). Catalysed by glycine cleavage system P protein (glycine dehydrogenase): gcvP; dihydrolipoyl dehydrogenase: lpdA; glycine cleavage system T protein (aminomethyltransferase): gcvT; glycine cleavage system H protein: gcvH (R2B67_09050).

Reaction sequence 42
(1) D-Galactose <=> alpha-D-Galactose (R10619, EC 5.1.3.3). Catalysed by aldose 1-epimerase: R2B67_19250, R2B67_34080.
(2) alpha-D-Galactose <=> alpha-D-Galactose 1-phosphate. ATP + alpha-D-Galactose <=> ADP + alpha-D-Galactose 1-phosphate (R01092, EC 2.7.1.6). Catalysed by galactokinase: galK (R2B67_21910).
(3) alpha-D-Galactose 1-phosphate + UDP-glucose <=> UDP-alpha-D-galactose + D-Glucose 1-phosphate. UDP-glucose + alpha-D-Galactose 1-phosphate <=> D-Glucose 1-phosphate + UDP-alpha-D-galactose (R00955, EC 2.7.7.12). Catalysed by UDPglucose--hexose-1-phosphate uridylyltransferase: galT (R2B67_21900).
(4) UDP-alpha-D-galactose <=> UDP-glucose. UDP-glucose <=> UDP-alpha-D-galactose (R00291, EC 5.1.3.2). Catalysed by UDP-glucose 4-epimerase: galE (R2B67_03375), galE (R2B67_06115), R2B67_20540, galE (R2B67_21905).

Reaction sequence 43
(1) 3-Methyl-2-oxobutanoic acid + Acetyl-CoA <=> alpha-Isopropylmalate. alpha-Isopropylmalate + CoA <=> Acetyl-CoA + 3-Methyl-2-oxobutanoic acid + H2O (R01213, EC 2.3.3.13). Catalysed by 2-isopropylmalate synthase: cimA (R2B67_08730), leuA (R2B67_25640).
(2) alpha-Isopropylmalate => (2R,3S)-3-Isopropylmalate. alpha-Isopropylmalate <=> 2-Isopropylmaleate + H2O (R03968, EC 4.2.1.33). Catalysed by 3-isopropylmalate/(R)-2-methylmalate dehydratase large subunit: leuC (R2B67_08400); 3-isopropylmalate/(R)-2-methylmalate dehydratase small subunit: leuD (R2B67_08395). Then: (2R,3S)-3-Isopropylmalate <=> 2-Isopropylmaleate + H2O (R04001, EC 4.2.1.33). Catalysed by 3-isopropylmalate/(R)-2-methylmalate dehydratase large subunit: leuC; 3-isopropylmalate/(R)-2-methylmalate dehydratase small subunit: leuD.
(3) (2R,3S)-3-Isopropylmalate <=> 4-Methyl-2-oxopentanoate. (2R,3S)-3-Isopropylmalate + NAD+ <=> (2S)-2-Isopropyl-3-oxosuccinate + NADH + H+ (R04426, EC 1.1.1.85). Catalysed by 3-isopropylmalate dehydrogenase: R2B67_08750. Then: 4-Methyl-2-oxopentanoate + CO2 <=> (2S)-2-Isopropyl-3-oxosuccinate (R01652). Non-enzymatic.

Reaction sequence 44
(1) dTDP-4-oxo-6-deoxy-D-glucose <=> dTDP-4-amino-4,6-dideoxy-D-glucose. dTDP-4-amino-4,6-dideoxy-D-glucose + 2-Oxoglutarate <=> dTDP-4-oxo-6-deoxy-D-glucose + L-Glutamate (R02773, EC 2.6.1.33). Catalysed by dTDP-4-amino-4,6-dideoxy-D-glucose transaminase: R2B67_24620.
(2) dTDP-4-amino-4,6-dideoxy-D-glucose <=> dTDP-3-oxo-4,6-dideoxy-D-glucose. dTDP-4-amino-4,6-dideoxy-D-glucose + S-Adenosyl-L-methionine + Reduced acceptor <=> dTDP-3-oxo-4,6-dideoxy-D-glucose + Ammonia + L-Methionine + 5'-Deoxyadenosine + Acceptor (R08583, EC 4.3.1.30). Catalysed by dTDP-4-amino-4,6-dideoxy-D-glucose ammonia-lyase: desII (R2B67_24625).
(3) dTDP-3-oxo-4,6-dideoxy-D-glucose <=> dTDP-3-amino-3,4,6-trideoxy-D-glucose. dTDP-3-oxo-4,6-dideoxy-D-glucose + L-Glutamate <=> dTDP-3-amino-3,4,6-trideoxy-D-glucose + 2-Oxoglutarate (R06426, EC 2.6.1.106). Catalysed by dTDP-3-amino-2,3,6-trideoxy-4-keto-D-glucose/dTDP-3-amino-3,4,6-trideoxy-alpha-D-glucose/dTDP-2,6-dideoxy-D-kanosamine transaminase: R2B67_24630.
(4) dTDP-3-amino-3,4,6-trideoxy-D-glucose <=> dTDP-D-desosamine. dTDP-3-amino-3,4,6-trideoxy-D-glucose + 2 S-Adenosyl-L-methionine <=> dTDP-D-desosamine + 2 S-Adenosyl-L-homocysteine (R06427, EC 2.1.1.234). Catalysed by dTDP-3-amino-3,4,6-trideoxy-alpha-D-glucopyranose N,N-dimethyltransferase: R2B67_24635.

Reaction sequence 45
(1) Octanoyl-[acp] <=> [Lipoyl-carrier protein E2]-N6-octanoyl-L-lysine. Octanoyl-[acp] + Lipoyl-carrier protein E2 <=> [Lipoyl-carrier protein E2]-N6-octanoyl-L-lysine + Acyl-carrier protein (R12427, EC 2.3.1.181). Catalysed by lipoyl(octanoyl) transferase: lipB (R2B67_27580).
(2) [Lipoyl-carrier protein E2]-N6-octanoyl-L-lysine <=> Enzyme N6-(dihydrolipoyl)lysine. [Lipoyl-carrier protein E2]-N6-octanoyl-L-lysine + [Fe-S] cluster scaffold protein carrying a [4Fe-4S]2+ cluster + 2 S-Adenosyl-L-methionine + 2 Reduced [2Fe-2S] ferredoxin + 8 H+ <=> Enzyme N6-(dihydrolipoyl)lysine + [Fe-S] cluster scaffold protein + 2 Hydrogen sulfide + 4 Fe2+ + 2 L-Methionine + 2 5'-Deoxyadenosine + 2 Oxidized [2Fe-2S] ferredoxin (R12423, EC 2.8.1.8). Catalysed by lipoyl synthase: lipA (R2B67_27575).
(3) From the substrate of step 1: Octanoyl-[acp] <=> [Glycine cleavage system H]-N6-octanoyl-L-lysine. Octanoyl-[acp] + Glycine cleavage system H <=> [Glycine cleavage system H]-N6-octanoyl-L-lysine + Acyl-carrier protein (R12428, EC 2.3.1.181). Catalysed by lipoyl(octanoyl) transferase: lipB.
(4) [Glycine cleavage system H]-N6-octanoyl-L-lysine <=> Dihydrolipoylprotein. [Glycine cleavage system H]-N6-octanoyl-L-lysine + [Fe-S] cluster scaffold protein carrying a [4Fe-4S]2+ cluster + 2 S-Adenosyl-L-methionine + 2 Reduced [2Fe-2S] ferredoxin + 8 H+ <=> Dihydrolipoylprotein + [Fe-S] cluster scaffold protein + 2 Hydrogen sulfide + 4 Fe2+ + 2 L-Methionine + 2 5'-Deoxyadenosine + 2 Oxidized [2Fe-2S] ferredoxin (R12424, EC 2.8.1.8). Catalysed by lipoyl synthase: lipA.

Reaction sequence 46
(1) L-Ornithine <=> L-Glutamate 5-semialdehyde. L-Ornithine + 2-Oxoglutarate <=> L-Glutamate 5-semialdehyde + L-Glutamate (R00667, EC 2.6.1.13). Catalysed by ornithine--oxo-acid transaminase: R2B67_03300, rocD (R2B67_12770).
(2) L-Glutamate 5-semialdehyde <=> (S)-1-Pyrroline-5-carboxylate. L-Glutamate 5-semialdehyde <=> (S)-1-Pyrroline-5-carboxylate + H2O (R03314). Non-enzymatic.
(3) (S)-1-Pyrroline-5-carboxylate <=> L-Proline. L-Proline + NAD+ <=> (S)-1-Pyrroline-5-carboxylate + NADH + H+ (R01248, EC 1.5.1.2). Catalysed by pyrroline-5-carboxylate reductase: proC (R2B67_20490). Alternatively: L-Proline + NADP+ <=> (S)-1-Pyrroline-5-carboxylate + NADPH + H+ (R01251, EC 1.5.1.2). Catalysed by pyrroline-5-carboxylate reductase: proC.
(4) L-Proline <=> (S)-1-Pyrroline-5-carboxylate. L-Proline + Quinone <=> (S)-1-Pyrroline-5-carboxylate + Hydroquinone (R01253, EC 1.5.5.2). Catalysed by proline dehydrogenase: R2B67_08790.

Reaction sequence 47
(1) 3-Phospho-D-glycerate <=> 3-Phosphonooxypyruvate. 3-Phospho-D-glycerate + NAD+ <=> 3-Phosphonooxypyruvate + NADH + H+ (R01513, EC 1.1.1.95). Catalysed by D-3-phosphoglycerate dehydrogenase / 2-oxoglutarate reductase: serA (R2B67_08820).
(2) 3-Phosphonooxypyruvate <=> O-Phospho-L-serine. O-Phospho-L-serine + 2-Oxoglutarate <=> 3-Phosphonooxypyruvate + L-Glutamate (R04173, EC 2.6.1.52). Catalysed by phosphoserine aminotransferase: serC (R2B67_14765).
(3) O-Phospho-L-serine <=> L-Serine. O-Phospho-L-serine + H2O <=> L-Serine + Orthophosphate (R00582, EC 3.1.3.3). Catalysed by phosphoserine phosphatase: serB (R2B67_29460).

Reaction sequence 48
(1) Dimethylallyl diphosphate + Isopentenyl diphosphate <=> Geranyl diphosphate. Dimethylallyl diphosphate + Isopentenyl diphosphate <=> Diphosphate + Geranyl diphosphate (R01658, EC 2.5.1.1). Catalysed by geranylgeranyl diphosphate synthase, type I: R2B67_00685, R2B67_01540, R2B67_03320, R2B67_10295, R2B67_19345; geranylgeranyl diphosphate synthase, type II: R2B67_22325.
(2) Geranyl diphosphate + Isopentenyl diphosphate <=> trans,trans-Farnesyl diphosphate. Geranyl diphosphate + Isopentenyl diphosphate <=> Diphosphate + trans,trans-Farnesyl diphosphate (R02003, EC 2.5.1.10). Catalysed by geranylgeranyl diphosphate synthase, type I: R2B67_00685, R2B67_01540, R2B67_03320, R2B67_10295, R2B67_19345; geranylgeranyl diphosphate synthase, type II: R2B67_22325.
(3) trans,trans-Farnesyl diphosphate + Isopentenyl diphosphate <=> Geranylgeranyl diphosphate. trans,trans-Farnesyl diphosphate + Isopentenyl diphosphate <=> Diphosphate + Geranylgeranyl diphosphate (R02061, EC 2.5.1.29). Catalysed by geranylgeranyl diphosphate synthase, type I: R2B67_00685, R2B67_01540, R2B67_03320, R2B67_10295, R2B67_19345; geranylgeranyl diphosphate synthase, type II: R2B67_22325.

Reaction sequence 49
(1) L-Glutamate <=> L-Glutamyl 5-phosphate. ATP + L-Glutamate <=> ADP + L-Glutamyl 5-phosphate (R00239, EC 2.7.2.11). Catalysed by glutamate 5-kinase: proB (R2B67_25355).
(2) L-Glutamyl 5-phosphate <=> L-Glutamate 5-semialdehyde. L-Glutamate 5-semialdehyde + Orthophosphate + NADP+ <=> L-Glutamyl 5-phosphate + NADPH + H+ (R03313, EC 1.2.1.41). Catalysed by glutamate-5-semialdehyde dehydrogenase: R2B67_25365.
(3) L-Glutamate 5-semialdehyde <=> (S)-1-Pyrroline-5-carboxylate. L-Glutamate 5-semialdehyde <=> (S)-1-Pyrroline-5-carboxylate + H2O (R03314). Non-enzymatic.
(4) (S)-1-Pyrroline-5-carboxylate <=> L-Proline. Reaction R01251 (proC), as in step 3 of reaction sequence 46.

Reaction sequence 50
(1) Propanoyl-CoA <=> (S)-Methylmalonyl-CoA. ATP + Propanoyl-CoA + HCO3- <=> ADP + Orthophosphate + (S)-Methylmalonyl-CoA (R01859, EC 6.4.1.3). Catalysed by acetyl-CoA/propionyl-CoA/long-chain acyl-CoA carboxylase, biotin carboxylase, biotin carboxyl carrier protein: R2B67_12365; propionyl-CoA/long-chain acyl-CoA carboxylase carboxyl transferase subunit: R2B67_12340; acyl-CoA carboxylase epsilon subunit: R2B67_12345.
(2) (S)-Methylmalonyl-CoA <=> (R)-Methylmalonyl-CoA. (R)-Methylmalonyl-CoA <=> (S)-Methylmalonyl-CoA (R02765, EC 5.1.99.1). Catalysed by methylmalonyl-CoA/ethylmalonyl-CoA epimerase: mce (R2B67_09640).
(3) (R)-Methylmalonyl-CoA <=> Succinyl-CoA (R00833, EC 5.4.99.2). Catalysed by methylmalonyl-CoA mutase: scpA (R2B67_34890), R2B67_34895.

Reaction sequence 51
(1) Pyruvate + Thiamin diphosphate => 2-(alpha-Hydroxyethyl)thiamine diphosphate. Pyruvate + Thiamin diphosphate <=> 2-(alpha-Hydroxyethyl)thiamine diphosphate + CO2 (R00014, EC 1.2.4.1, 2.2.1.6). Catalysed by pyruvate dehydrogenase E1 component: aceE (R2B67_26645), aceE (R2B67_27615); acetolactate synthase I/II/III large subunit: ilvB, R2B67_00290, R2B67_08835, R2B67_24265; acetolactate synthase I/III small subunit: ilvN.
(2) 2-(alpha-Hydroxyethyl)thiamine diphosphate + Enzyme N6-(lipoyl)lysine <=> [Dihydrolipoyllysine-residue acetyltransferase] S-acetyldihydrolipoyllysine + Thiamin diphosphate (R03270, EC 1.2.4.1). Catalysed by pyruvate dehydrogenase E1 component: aceE.
(3) [Dihydrolipoyllysine-residue acetyltransferase] S-acetyldihydrolipoyllysine => Acetyl-CoA + Enzyme N6-(dihydrolipoyl)lysine. Acetyl-CoA + Enzyme N6-(dihydrolipoyl)lysine <=> CoA + [Dihydrolipoyllysine-residue acetyltransferase] S-acetyldihydrolipoyllysine (R02569, EC 2.3.1.12). Catalysed by pyruvate dehydrogenase E2 component (dihydrolipoyllysine-residue acetyltransferase): sucB (R2B67_27625).
Alternative to steps 1-3: Pyruvate <=> Acetyl-CoA. Pyruvate + CoA + NAD+ <=> Acetyl-CoA + CO2 + NADH + H+ (R00209, EC 1.2.1.104). Catalysed by pyruvate dehydrogenase E1 component: aceE; dihydrolipoyl dehydrogenase: lpdA; pyruvate dehydrogenase E2 component (dihydrolipoyllysine-residue acetyltransferase): sucB. Alternatively: 2 Reduced ferredoxin + Acetyl-CoA + CO2 + 2 H+ <=> 2 Oxidized ferredoxin + Pyruvate + CoA (R01196, EC 1.2.7.11). Catalysed by 2-oxoglutarate/2-oxoacid ferredoxin oxidoreductase subunit alpha: R2B67_13730; 2-oxoglutarate/2-oxoacid ferredoxin oxidoreductase subunit beta: R2B67_13735.
(4) Enzyme N6-(dihydrolipoyl)lysine <=> Enzyme N6-(lipoyl)lysine. Reaction R07618 (lpdA), as in step 6 of reaction sequence 2.

Reaction sequence 52
(1) Phosphatidate <=> CDP-diacylglycerol. CTP + Phosphatidate <=> Diphosphate + CDP-diacylglycerol (R01799, EC 2.7.7.41). Catalysed by phosphatidate cytidylyltransferase: R2B67_08105.
(2) CDP-diacylglycerol <=> Phosphatidylserine. CDP-diacylglycerol + L-Serine <=> CMP + Phosphatidylserine (R01800, EC 2.7.8.8). Catalysed by CDP-diacylglycerol---serine O-phosphatidyltransferase: pssA (R2B67_04520).
(3) Phosphatidylserine <=> Phosphatidylethanolamine. Phosphatidylserine <=> Phosphatidylethanolamine + CO2 (R02055, EC 4.1.1.65). Catalysed by phosphatidylserine decarboxylase: R2B67_04515.

Reaction sequence 53
(1) L-Aspartate 4-semialdehyde <=> 2-Amino-4,5-dihydroxy-6-oxo-7-(phosphooxy)heptanoate. 2-Amino-4,5-dihydroxy-6-oxo-7-(phosphooxy)heptanoate <=> Glycerone phosphate + L-Aspartate 4-semialdehyde (R10673, EC 4.1.2.56). Catalysed by 2-amino-4,5-dihydroxy-6-oxo-7-(phosphooxy)heptanoate synthase: griI (R2B67_21120).
(2) 2-Amino-4,5-dihydroxy-6-oxo-7-(phosphooxy)heptanoate <=> 3-Amino-4-hydroxybenzoate. 2-Amino-4,5-dihydroxy-6-oxo-7-(phosphooxy)heptanoate <=> 3-Amino-4-hydroxybenzoate + Orthophosphate + 2 H2O (R10469, EC 4.1.99.20). Catalysed by 3-amino-4-hydroxybenzoic acid synthase: griH (R2B67_21115).
(3) 3-Amino-4-hydroxybenzoate <=> Grixazone B. 2 3-Amino-4-hydroxybenzoate + Acetylcysteine + 2 Oxygen <=> Grixazone B + 4 H2O + CO2 (R10720, EC 1.10.3.15). Catalysed by grixazone synthase / o-aminophenol oxidase: R2B67_21105.

Reaction sequence 54
(1) L-Serine <=> O-Acetyl-L-serine. L-Serine + Acetyl-CoA <=> O-Acetyl-L-serine + CoA (R00586, EC 2.3.1.30). Catalysed by serine O-acetyltransferase: epsC (R2B67_31540), R2B67_35760.
(2) O-Acetyl-L-serine + Hydrogen sulfide <=> L-Cysteine. O-Acetyl-L-serine + Hydrogen sulfide <=> L-Cysteine + Acetate (R00897, EC 2.5.1.47). Catalysed by cysteine synthase: cysK (R2B67_31545), R2B67_32020, R2B67_33715.

Reaction sequence 55
(1) Acetyl-CoA <=> Acetyl phosphate. Acetyl-CoA + Orthophosphate <=> CoA + Acetyl phosphate (R00230, EC 2.3.1.8). Catalysed by phosphate acetyltransferase: pta (R2B67_09465).
(2) Acetyl phosphate <=> Acetate. ATP + Acetate <=> ADP + Acetyl phosphate (R00315, EC 2.7.2.1). Catalysed by acetate kinase: R2B67_09470.

Reaction sequence 56 (genes listed for only part of it)
(1) Acetyl-CoA <=> Pyruvate. Reaction R01196 (R2B67_13730, R2B67_13735), as in the alternative to steps 1-3 of reaction sequence 51.
(2) Pyruvate <=> Phosphoenolpyruvate. ATP + Pyruvate + Orthophosphate <=> AMP + Phosphoenolpyruvate + Diphosphate (R00206, EC 2.7.9.1). Catalysed by pyruvate, orthophosphate dikinase: ppdK (R2B67_25940).
(3) Phosphoenolpyruvate <=> Oxaloacetate. Orthophosphate + Oxaloacetate <=> H2O + Phosphoenolpyruvate + CO2 (R00345, EC 4.1.1.31). Catalysed by phosphoenolpyruvate carboxylase: ppc (R2B67_21945).
(4) Oxaloacetate <=> (S)-Malate. Reaction R00342 (R2B67_12800), as in step 10 of reaction sequence 2.
(5) (S)-Malate <=> Fumarate. Reaction R01082 (R2B67_11595, R2B67_11610), as in step 9 of reaction sequence 2.
(6) Fumarate <=> Succinate. Reaction R02164 (R2B67_02320, sdhA, R2B67_02315, R2B67_12680, R2B67_02325, sdhC, R2B67_12670), as in step 8 of reaction sequence 2.
(7) Succinate <=> Succinyl-CoA. Reaction R00405 (sucD, sucC), as in step 7 of reaction sequence 2.
(8) Succinyl-CoA <=> 2-Oxoglutarate. Reaction R01197 (R2B67_13730, R2B67_13735), as in the alternative to steps 4-5 of reaction sequence 2.
(9) 2-Oxoglutarate <=> Isocitrate. Reaction R00267 (R2B67_04775), as in step 3 of reaction sequence 2.
(10) Isocitrate <=> cis-Aconitate. Reaction R01900 (acnA), as in step 2 of reaction sequence 2.
(11) cis-Aconitate <=> Citrate. Reaction R01325 (acnA), as in step 2 of reaction sequence 2.
(12) Citrate <=> (3S)-Citryl-CoA. Reaction R01322. No gene is listed for this step.
(13) (3S)-Citryl-CoA <=> Oxaloacetate + Acetyl-CoA. Reaction R00354. No gene is listed for this step.

Reaction sequence 57
(1) Uroporphyrinogen III <=> Precorrin 2. Reaction R03194 (cobA, R2B67_20585), as in step 6 of reaction sequence 17.
(2) Precorrin 2 <=> Precorrin 3A. S-Adenosyl-L-methionine + Precorrin 2 <=> S-Adenosyl-L-homocysteine + Precorrin 3A + H+ (R03948, EC 2.1.1.130). Catalysed by precorrin-2 C20-methyltransferase / precorrin-3B C17-methyltransferase: R2B67_17060.
(3) Precorrin 3A <=> Precorrin 3B. Precorrin 3A + Oxygen + NADH + H+ <=> Precorrin 3B + NAD+ + H2O (R05217, EC 1.14.13.83). Catalysed by precorrin-3B synthase: R2B67_17050.
(4) Precorrin 3B <=> Precorrin 4. S-Adenosyl-L-methionine + Precorrin 3B <=> S-Adenosyl-L-homocysteine + Precorrin 4 (R05180, EC 2.1.1.131). Catalysed by precorrin-2 C20-methyltransferase / precorrin-3B C17-methyltransferase: R2B67_17060.
(5) Precorrin 4 <=> Precorrin 5. S-Adenosyl-L-methionine + Precorrin 4 <=> S-Adenosyl-L-homocysteine + Precorrin 5 (R05181, EC 2.1.1.133). Catalysed by precorrin-4/cobalt-precorrin-4 C11-methyltransferase: cobM (R2B67_17130).
(6) Precorrin 5 <=> Precorrin 6X. Precorrin 6X + Acetate + S-Adenosyl-L-homocysteine <=> Precorrin 5 + S-Adenosyl-L-methionine + H2O (R05219, EC 2.1.1.152). Catalysed by precorrin-6A synthase: cobF (R2B67_04700).

This pathway is Metabolic pathways - Streptomyces cyaneofuscatus.
KEGG pathway scye01100
